Path2Models BMID000000140438: Xylene degradation
Organism: Paenibacillus polymyxa (strain SC2)
7 reactions and 5 genes.
The model assigns no subsystems; reactions are grouped by the KEGG pathway of their KEGG reaction, so a group may be only a fragment of its pathway. Arrows are two-way because the pipeline did not curate directions.

- H(+) + NADH(2-) + acetyl-CoA(4-) <=> CoA + acetaldehyde + NAD(+) in the intracellular. acetaldehyde:NAD+ oxidoreductase (CoA-acetylating) (EC 1.2.1.10), encoded by PPSC2_c3256 or MetaCyc_GBY1_85_MONOMER or MetaCyc_GBY1_802_MONOMER.
- H(+) + NADH(2-) + m-tolualdehyde <=> 3-methylbenzyl alcohol + NAD(+) in the intracellular. R05347 (EC 1.1.1.90), encoded by MetaCyc_GBY1_5471_MONOMER.
- H(+) + NADH(2-) + p-tolualdehyde <=> 4-methylbenzyl alcohol + NAD(+) in the intracellular. 4-Methylbenzyl alcohol:NAD+ oxidoreductase (EC 1.1.1.90), encoded by MetaCyc_GBY1_5471_MONOMER.
- 2-Hydroxy-cis-hex-2,4-dienoate + H2O <=> 4-hydroxy-2-oxohexanoate in the intracellular. R05297 (EC 4.2.1.132, 4.2.1.80), no gene assigned.
- pyruvate + propanal <=> 4-hydroxy-2-oxohexanoate in the intracellular. R05298 (EC 4.1.3.-, 4.1.3.39), no gene assigned.
- H(+) + 2-Hydroxy-5-methyl-cis,cis-muconic semialdehyde <=> dioxygen + 4-methylcatechol in the intracellular. 4-Methylcatechol:oxygen 2,3-oxidoreductase(decyclizing) (EC 1.13.11.2), encoded by MetaCyc_GBY1_5214_MONOMER.
- H(+) + 2-Hydroxy-6-keto-2,4-heptadienoate <=> 3-methylcatechol + dioxygen in the intracellular. 3-Methylcatechol:oxygen 2,3-oxidoreductase(decyclizing) (EC 1.13.11.-, 1.13.11.2), encoded by MetaCyc_GBY1_5214_MONOMER.

Genes: PPSC2_c3256, MetaCyc_GBY1_85_MONOMER, MetaCyc_GBY1_802_MONOMER, MetaCyc_GBY1_5214_MONOMER, MetaCyc_GBY1_5471_MONOMER